Porphyrin and chlorophyll metabolism in Candidatus Endolissoclinum faulkneri L5
Subsystem of KBase model GCF_000510265.1, a genome-scale metabolic model of Candidatus Endolissoclinum faulkneri L5. It holds 19 reactions and 8 genes.
The model file names no subsystems; reactions are grouped by the subsystem or pathway that their identifiers have in BiGG, VMH, KEGG or MetaCyc, so a group may be only a fragment of its pathway.

- 4 H+ + UroporphyrinogenI <=> 4 CO2 + CoproporphyrinogenI in the cytosol. Uroporphyrinogen I carboxy-lyase (EC 4.1.1.37), encoded by P856_RS04100.
- ATP + L-Glutamate + tRNA-Glu => PPi + AMP + H+ + L-Glutamyl-tRNA-Glu in the cytosol. L-Glutamate:tRNA(Glu) ligase (AMP-forming) (EC 6.1.1.17, 6.1.1.24), encoded by P856_RS02345.
- H2O + ATP + Co2+ + Hydrogenobyrinate diamide <=> ADP + Phosphate + 2 H+ + Cob(II)yrinate diamide in the cytosol. hydrogenobyrinic-acid-a,c-diamide:cobalt cobalt-ligase (ADP-forming) (EC 6.6.1.2), encoded by P856_RS02465 or P856_RS02470.
- ATP + H+ + Cobinamide => Triphosphate + Adenosyl cobinamide in the cytosol. ATP:cobinamide Cobeta-adenosyltransferase (EC 2.5.1.17), no gene assigned.
- GTP + Adenosyl cobinamide => GDP + H+ + Adenosyl cobinamide phosphate in the cytosol. rxn04413 (EC 2.7.1.156), no gene assigned.
- GTP + Adenosyl cobinamide phosphate => PPi + H+ + Adenosylcobinamide-GDP in the cytosol. Adenosyl cobinamide phosphate guanyltransferase (EC 2.7.7.62), no gene assigned.
- alpha-Ribazole + Adenosylcobinamide-GDP => H+ + GMP + Calomide in the cytosol. Adenosylcobalamin 5'-phosphate synthase (EC 2.7.8.26), no gene assigned.
- 2 H2O + 4 fe3 => O2 + 4 H+ + 4 Fe2+ in the cytosol. Fe(II):oxygen oxidoreductase (EC 1.16.3.1), no gene assigned.
- Protoporphyrin + Fe2+ <=> Heme + 2 H+ in the cytosol. protoheme ferro-lyase (protoporphyrin-forming) (EC 4.99.1.1), encoded by P856_RS00090.
- Sirohydrochlorin + Fe2+ => 2 H+ + Siroheme in the cytosol. S-Adenosyl-L-methionine:uroporphyrin-III C-methyltransferase (EC 4.99.1.4), no gene assigned.
- 2 5-Aminolevulinate => 2 H2O + H+ + Porphobilinogen in the cytosol. 5-aminolevulinate hydro-lyase (adding 5-aminolevulinate and cyclizing; porphobilinogen-forming) (EC 4.2.1.24), no gene assigned.
- H2O + 4 Porphobilinogen => 4 NH3 + Hydroxymethylbilane in the cytosol. porphobilinogen:(4-[2-carboxyethyl]-3-[carboxymethyl]pyrrol-2-yl)methyltransferase (hydrolysing) (EC 2.5.1.61, 4.3.1.8), encoded by P856_RS02675.
- Hydroxymethylbilane <=> H2O + UroporphyrinogenIII in the cytosol. Hydroxymethylbilane hydro-lyase(cyclizing) (EC 4.2.1.75), encoded by P856_RS02670.
- 4 H+ + UroporphyrinogenIII <=> 4 CO2 + CoproporphyrinogenIII in the cytosol. Uroporphyrinogen-III carboxy-lyase (EC 4.1.1.37), encoded by P856_RS04100.
- O2 + 2 H+ + CoproporphyrinogenIII <=> 2 H2O + 2 CO2 + ProtoporphyrinogenIX in the cytosol. Coproporphyrinogen:oxygen oxidoreductase(decarboxylating) (EC 1.3.3.3), encoded by P856_RS03070.
- 2 S-Adenosyl-L-methionine + UroporphyrinogenIII => 2 S-Adenosyl-homocysteine + H+ + Precorrin 2 in the cytosol. S-Adenosyl-L-methionine:uroporphyrin-III C-methyltransferase (EC 2.1.1.107), no gene assigned.
- NAD + Precorrin 2 => NADH + 2 H+ + Sirohydrochlorin in the cytosol. S-Adenosyl-L-methionine:uroporphyrin-III C-methyltransferase (EC 1.3.1.76), no gene assigned.
- Nicotinate ribonucleotide + Dimethylbenzimidazole => H+ + Niacin + alpha-Ribazole 5'-phosphate in the cytosol. Nicotinate-nucleotide:dimethylbenzimidazole phospho-D-ribosyltransferase (EC 2.4.2.21), no gene assigned.
- H2O + alpha-Ribazole 5'-phosphate => Phosphate + alpha-Ribazole in the cytosol. alpha-ribazole 5-phosphate phosphatase (EC 3.1.3.73), no gene assigned.